1549858.0 (lanl/friendlyNets): Nitrogen metabolism
Organism: Sphingomonas taxi
4 reactions and 5 genes.
The model file names no subsystems; reactions are grouped by the subsystem or pathway that their identifiers have in BiGG, VMH, KEGG or MetaCyc, so a group may be only a fragment of its pathway.

reaction | equation | compartment | EC | gene rule | PMID
rxn00568_c0: ammonium-hydroxide:NADP+ oxidoreductase | Nitrite + 3 NADH + 5 H+ → 2 H2O + 3 NAD + NH3 | cytosol | 1.6.6.-, 1.7.1.15, 1.7.1.4 | AIT07989.1 and AIT07987.1 and AIT07988.1 | -
rxn00102_c0: carbonate hydro-lyase (carbon-dioxide-forming) | H+ + H2CO3 ⇌ H2O + CO2 | cytosol | 4.2.1.1 | AIT05537.1 or AIT07122.1 | -
rxn00569_c0: Nitrite reductase (NAD(P)H) | 3 NADPH + 5 H+ + Nitrite → 2 H2O + 3 NADP + NH3 | cytosol | 1.7.1.4 | AIT07988.1 or AIT07987.1 | -
rxn05064_c0: carbamate hydro-lyase | Carbamate + 2 H+ → CO2 + NH3 | cytosol | 3.5.1.110, 4.2.1.104 | - | -